Microbial metabolism in diverse environments - Salmonella enterica subsp. enterica serovar Typhimurium 798 (part 2 of 2)
KEGG pathway sef01120
Organism: Salmonella enterica subsp. enterica serovar Typhimurium 798 (Prokaryotes > Bacteria > Enterobacteria > Salmonella)
The steps and any description are KEGG's general ones. This genome's genes are matched to them by orthology.

Further reactions
* L-Glutamate <=> L-Glutamyl-tRNA(Glu). tRNA(Glu) + L-Glutamate + ATP <=> L-Glutamyl-tRNA(Glu) + Diphosphate + AMP (R05578, EC 6.1.1.17). Catalysed by glutamyl-tRNA synthetase: gltX (UMN798_2606).
* L-Glutamyl-tRNA(Glu) <=> (S)-4-Amino-5-oxopentanoate. L-Glutamyl-tRNA(Glu) + NADPH + H+ <=> (S)-4-Amino-5-oxopentanoate + tRNA(Glu) + NADP+ (R04109, EC 1.2.1.70). Catalysed by glutamyl-tRNA reductase: hemA (UMN798_1869).
* (S)-4-Amino-5-oxopentanoate <=> 5-Aminolevulinate. 5-Aminolevulinate <=> (S)-4-Amino-5-oxopentanoate (R02272, EC 5.4.3.8). Catalysed by glutamate-1-semialdehyde 2,1-aminomutase: hemL (UMN798_0223).
* 5-Aminolevulinate <=> Porphobilinogen. 2 5-Aminolevulinate <=> Porphobilinogen + 2 H2O (R00036, EC 4.2.1.24). Catalysed by porphobilinogen synthase: hemB (UMN798_0407).
* Porphobilinogen <=> Hydroxymethylbilane. 4 Porphobilinogen + H2O <=> Hydroxymethylbilane + 4 Ammonia (R00084, EC 2.5.1.61). Catalysed by hydroxymethylbilane synthase: hemC (UMN798_4275).
* Hydroxymethylbilane <=> Uroporphyrinogen III. Hydroxymethylbilane <=> Uroporphyrinogen III + H2O (R03165, EC 4.2.1.75). Catalysed by uroporphyrinogen-III synthase: hemD (UMN798_4274).
* Uroporphyrinogen III <=> Precorrin 2. 2 S-Adenosyl-L-methionine + Uroporphyrinogen III <=> 2 S-Adenosyl-L-homocysteine + Precorrin 2 (R03194, EC 2.1.1.107). Catalysed by uroporphyrin-III C-methyltransferase / precorrin-2 dehydrogenase / sirohydrochlorin ferrochelatase: cysG (UMN798_3776); uroporphyrin-III C-methyltransferase: hemX (UMN798_4273).
* Precorrin 2 <=> Sirohydrochlorin. Precorrin 2 + NAD+ <=> Sirohydrochlorin + NADH + H+ (R03947, EC 1.3.1.76). Catalysed by uroporphyrin-III C-methyltransferase / precorrin-2 dehydrogenase / sirohydrochlorin ferrochelatase: cysG.
* Isocitrate <=> Glyoxylate. Isocitrate <=> Succinate + Glyoxylate (R00479, EC 4.1.3.1). Catalysed by isocitrate/methylisocitrate lyase: aceA.
* 3-Phospho-D-glycerate <=> 3-Phosphonooxypyruvate. 3-Phospho-D-glycerate + NAD+ <=> 3-Phosphonooxypyruvate + NADH + H+ (R01513, EC 1.1.1.95). Catalysed by D-3-phosphoglycerate dehydrogenase / 2-oxoglutarate reductase: serA (UMN798_3328).
* Glycerone phosphate <=> Methylglyoxal. Glycerone phosphate <=> Methylglyoxal + Orthophosphate (R01016, EC 4.2.3.3). Catalysed by methylglyoxal synthase: mgsA (UMN798_1117).
* D-Ribose 5-phosphate <=> 5-Phospho-alpha-D-ribose 1-diphosphate. ATP + D-Ribose 5-phosphate <=> AMP + 5-Phospho-alpha-D-ribose 1-diphosphate (R01049, EC 2.7.6.1). Catalysed by ribose-phosphate pyrophosphokinase: prs (UMN798_1874).
* Glutaconyl-1-CoA <=> Crotonoyl-CoA. Glutaconyl-1-CoA <=> Crotonoyl-CoA + CO2 (R03028, EC 1.3.8.6, 7.2.4.5). Catalysed by carboxybiotin decarboxylase: oadB2 (UMN798_0061), oadB2 (UMN798_0833), oadB2 (UMN798_3643).
* L-Serine <=> O-Acetyl-L-serine. L-Serine + Acetyl-CoA <=> O-Acetyl-L-serine + CoA (R00586, EC 2.3.1.30). Catalysed by serine O-acetyltransferase: cysE (UMN798_4019).
* Hydrogen sulfide + O-Acetyl-L-serine <=> Acetate + L-Cysteine. O-Acetyl-L-serine + Hydrogen sulfide <=> L-Cysteine + Acetate (R00897, EC 2.5.1.47). Catalysed by cysteine synthase: UMN798_0502, cysK (UMN798_2624).
* L-Serine <=> 5,10-Methylenetetrahydromethanopterin. L-Serine + 5,6,7,8-Tetrahydromethanopterin <=> 5,10-Methylenetetrahydromethanopterin + Glycine + H2O (R09099, EC 2.1.2.1). Catalysed by glycine hydroxymethyltransferase: glyA.
* 2-Phospho-D-glycerate <=> 3-Phospho-D-glycerate (R01518, EC 5.4.2.11, 5.4.2.12). Catalysed by 2,3-bisphosphoglycerate-dependent phosphoglycerate mutase: gpmA (UMN798_0837); 2,3-bisphosphoglycerate-independent phosphoglycerate mutase: UMN798_4024; 2,3-bisphosphoglycerate-dependent phosphoglycerate mutase: gpmB (UMN798_4960).
* alpha-D-Glucose 6-phosphate <=> beta-D-Fructose 6-phosphate (R02740, EC 5.3.1.9). Catalysed by glucose-6-phosphate isomerase: pgi; glucose-6-phosphate isomerase, archaeal: UMN798_2991.
* 4-Maleylacetoacetate <=> 4-Fumarylacetoacetate (R03181, EC 5.2.1.2). Catalysed by maleylacetoacetate isomerase: UMN798_2350.
* 2,5-Dihydroxybenzoate <=> Maleylpyruvate. 2,5-Dihydroxybenzoate + Oxygen <=> Maleylpyruvate (R02656, EC 1.13.11.4). Catalysed by gentisate 1,2-dioxygenase: UMN798_2352.
* 3-Fumarylpyruvate <=> Fumarate + Pyruvate. 3-Fumarylpyruvate + H2O <=> Fumarate + Pyruvate (R01085, EC 3.7.1.20). Catalysed by fumarylpyruvate hydrolase: UMN798_2351.
* 4-Hydroxybenzoate <=> Phenol. 4-Hydroxybenzoate <=> Phenol + CO2 (R01238, EC 4.1.1.61). Catalysed by vanillate/4-hydroxybenzoate decarboxylase subunit C: UMN798_3170; flavin prenyltransferase: ubiX (UMN798_2543), UMN798_3169; vanillate/4-hydroxybenzoate decarboxylase subunit D: UMN798_3171.
* Formate <=> CO2. Formate + NAD+ <=> H+ + CO2 + NADH (R00519, EC 1.17.1.9). Catalysed by formate dehydrogenase major subunit: UMN798_4375, UMN798_4376; formate dehydrogenase iron-sulfur subunit: fdoH (UMN798_4374); formate dehydrogenase subunit gamma: fdoI (UMN798_4373).
* 3-Hydroxybenzoate <=> 2,5-Dihydroxybenzoate. 3-Hydroxybenzoate + Oxygen + NADH + H+ <=> 2,5-Dihydroxybenzoate + NAD+ + H2O (R02589, EC 1.14.13.24). Catalysed by 3-hydroxybenzoate 6-monooxygenase: UMN798_2349.
* S-(Hydroxymethyl)glutathione <=> S-Formylglutathione. S-(Hydroxymethyl)glutathione + NAD+ <=> S-Formylglutathione + NADH + H+ (R06983, EC 1.1.1.284). Catalysed by S-(hydroxymethyl)glutathione dehydrogenase / alcohol dehydrogenase: adhC (UMN798_1704).
* S-Formylglutathione <=> Formate. S-Formylglutathione + H2O <=> Formate + Glutathione (R00527, EC 3.1.2.12). Catalysed by S-formylglutathione hydrolase: yeiG (UMN798_2369).
* D-Gluconic acid <=> 6-Phospho-D-gluconate. ATP + D-Gluconic acid <=> ADP + 6-Phospho-D-gluconate (R01737, EC 2.7.1.12). Catalysed by gluconokinase: gntK (UMN798_3845), idnK (UMN798_4855).
* D-Gluconic acid <=> 2-Keto-D-gluconic acid. D-Gluconic acid + NADP+ <=> 2-Keto-D-gluconic acid + NADPH + H+ (R01739, EC 1.1.1.215). Catalysed by glyoxylate/hydroxypyruvate/2-ketogluconate reductase: yiaE.
* 2-Dehydro-3-deoxy-D-gluconate <=> (4S)-4,6-Dihydroxy-2,5-dioxohexanoate. 2-Dehydro-3-deoxy-D-gluconate + NAD+ <=> (4S)-4,6-Dihydroxy-2,5-dioxohexanoate + NADH + H+ (R01542, EC 1.1.1.127). Catalysed by 2-dehydro-3-deoxy-D-gluconate 5-dehydrogenase: kduD (UMN798_3278).
* L-Aspartate 4-semialdehyde <=> (2S,4S)-4-Hydroxy-2,3,4,5-tetrahydrodipicolinate. L-Aspartate 4-semialdehyde + Pyruvate <=> (2S,4S)-4-Hydroxy-2,3,4,5-tetrahydrodipicolinate + H2O (R10147, EC 4.3.3.7). Catalysed by 4-hydroxy-tetrahydrodipicolinate synthase: dapA (UMN798_2687).
* 2-Oxohept-3-enedioate <=> 2,4-Dihydroxyhept-2-enedioate. 2-Oxohept-3-enedioate + H2O <=> 2,4-Dihydroxyhept-2-enedioate (R04132, EC 4.2.1.-). Catalysed by 2-oxo-hept-3-ene-1,7-dioate hydratase: hpcG (UMN798_1147).
* 3-Hydroxypimeloyl-CoA <=> 3-Oxopimeloyl-CoA. 3-Hydroxypimeloyl-CoA + NAD+ <=> 3-Oxopimeloyl-CoA + NADH + H+ (R05305, EC 1.1.1.35). Catalysed by 3-hydroxyacyl-CoA dehydrogenase / enoyl-CoA hydratase / 3-hydroxybutyryl-CoA epimerase: UMN798_2576; 3-hydroxyacyl-CoA dehydrogenase / enoyl-CoA hydratase / 3-hydroxybutyryl-CoA epimerase / enoyl-CoA isomerase: fadB.
* 3-Oxopimeloyl-CoA <=> Glutaryl-CoA. 3-Oxopimeloyl-CoA + CoA <=> Glutaryl-CoA + Acetyl-CoA (R05586, EC 2.3.1.16). Catalysed by acetyl-CoA acyltransferase: UMN798_2577, fadA.
* 5-Hydroxyisourate <=> 5-Hydroxy-2-oxo-4-ureido-2,5-dihydro-1H-imidazole-5-carboxylate. 5-Hydroxyisourate + H2O <=> 5-Hydroxy-2-oxo-4-ureido-2,5-dihydro-1H-imidazole-5-carboxylate (R06601, EC 3.5.2.17). Catalysed by 5-hydroxyisourate hydrolase: UMN798_1138.
* (S)-Allantoin <=> Allantoate. (S)-Allantoin + H2O <=> Allantoate (R02425, EC 3.5.2.5). Catalysed by allantoinase: allB (UMN798_0569).
* Ammonia <=> L-Glutamine. ATP + L-Glutamate + Ammonia <=> ADP + Orthophosphate + L-Glutamine (R00253, EC 6.3.1.2). Catalysed by glutamine synthetase: glnA (UMN798_4345).
* (S)-Ureidoglycolate <=> Oxalureate. (S)-Ureidoglycolate + NAD+ <=> Oxalureate + NADH + H+ (R02935, EC 1.1.1.350). Catalysed by ureidoglycolate dehydrogenase (NAD+): allD (UMN798_0574).
* (S)-Ureidoglycolate <=> Oxalureate. (S)-Ureidoglycolate + NADP+ <=> Oxalureate + NADPH + H+ (R02936, EC 1.1.1.154). Catalysed by ureidoglycolate dehydrogenase (NAD+): allD.
* Allantoate <=> (S)-Ureidoglycine. Allantoate + H2O <=> (S)-Ureidoglycine + Ammonia + CO2 (R02423, EC 3.5.3.9). Catalysed by allantoate deiminase: allC (UMN798_0573).
* (S)-Ureidoglycine <=> (S)-Ureidoglycolate. (S)-Ureidoglycine + H2O <=> (S)-Ureidoglycolate + Ammonia (R05554, EC 3.5.3.26). Catalysed by (S)-ureidoglycine aminohydrolase: UMN798_0572.
* Dimethyl sulfide <=> Dimethyl sulfoxide. Dimethyl sulfide + Menaquinone + H2O <=> Dimethyl sulfoxide + Menaquinol (R09501, EC 1.8.5.3). Catalysed by anaerobic dimethyl sulfoxide reductase subunit A: dmsA (UMN798_1002), UMN798_4666; anaerobic dimethyl sulfoxide reductase subunit B: dmsB (UMN798_1003), UMN798_1560, dmsB (UMN798_4667); anaerobic dimethyl sulfoxide reductase subunit C: dmsC (UMN798_1004), dmsC (UMN798_4668).
* 3'-Phosphoadenylyl sulfate <=> Adenylyl sulfate. 3'-Phosphoadenylyl sulfate + H2O <=> Adenylyl sulfate + Orthophosphate (R00508, EC 3.1.3.7). Catalysed by 3'(2'), 5'-bisphosphate nucleotidase: cysQ (UMN798_4768).
* O-Succinyl-L-homoserine + Hydrogen sulfide <=> L-Homocysteine + Succinate (R01288, EC 2.5.1.48). Catalysed by cystathionine gamma-synthase: metB (UMN798_4445).
* Hydrogen sulfide <=> Sulfite. Sulfite + 3 NADH + 3 H+ <=> Hydrogen sulfide + 3 NAD+ + 3 H2O (R10146). Catalysed by anaerobic sulfite reductase subunit C: asrC; anaerobic sulfite reductase subunit A: asrA; anaerobic sulfite reductase subunit B: asrB.
* Thiosulfate <=> Sulfite. Thiosulfate + Cyanide ion <=> Sulfite + Thiocyanate (R01931, EC 2.8.1.1). Catalysed by thiosulfate/3-mercaptopyruvate sulfurtransferase: sseA (UMN798_2733); thiosulfate sulfurtransferase: glpE (UMN798_3828); thiosulfate sulfurtransferase: pspE (UMN798_1772).
* Thiosulfate <=> Hydrogen sulfide. Thiosulfate + Menaquinol <=> Sulfite + Hydrogen sulfide + Menaquinone (R10149, EC 1.8.5.5). Catalysed by thiosulfate reductase / polysulfide reductase chain A: phsA (UMN798_2231); thiosulfate reductase electron transport protein: phsB (UMN798_2230); thiosulfate reductase cytochrome b subunit: phsC (UMN798_2229).
* Thiosulfate <=> Tetrathionate. Tetrathionate + 2 e- <=> 2 Thiosulfate (R10150). Catalysed by tetrathionate reductase subunit A: ttrA (UMN798_1441); tetrathionate reductase subunit B: ttrB (UMN798_1443); tetrathionate reductase subunit C: ttrC (UMN798_1442).
* Carbamoyl phosphate <=> Ammonia + CO2. ATP + Ammonia + HCO3- <=> ADP + Carbamoyl phosphate + H2O (R00150, EC 2.7.2.2). Catalysed by carbamate kinase: arcC (UMN798_0578), UMN798_4835.
* D-Glucose 1-phosphate <=> UDP-glucose. UTP + D-Glucose 1-phosphate <=> Diphosphate + UDP-glucose (R00289, EC 2.7.7.9). Catalysed by UTP--glucose-1-phosphate uridylyltransferase: galU (UMN798_1844), galF (UMN798_2265).
* UDP-glucose <=> UDP-glucuronate. UDP-glucose + H2O + 2 NAD+ <=> UDP-glucuronate + 2 NADH + 2 H+ (R00286, EC 1.1.1.22). Catalysed by UDPglucose 6-dehydrogenase: udg (UMN798_2247).
* O-Phospho-L-serine <=> L-Serine. O-Phospho-L-serine + H2O <=> L-Serine + Orthophosphate (R00582, EC 3.1.3.3). Catalysed by phosphoserine phosphatase: serB (UMN798_4953).
* (R)-Lactate <=> Pyruvate. (R)-Lactate + NAD+ <=> Pyruvate + NADH + H+ (R00704, EC 1.1.1.28). Catalysed by D-lactate dehydrogenase (quinone): dld (UMN798_2340); D-lactate dehydrogenase: ldhA (UMN798_1726).
* Ethanol <=> Acetaldehyde. Ethanol + NADP+ <=> Acetaldehyde + NADPH + H+ (R00746, EC 1.1.1.2). Catalysed by alcohol/geraniol dehydrogenase (NADP+): UMN798_4856.
* Ethanol <=> Acetaldehyde. Ethanol + NAD+ <=> Acetaldehyde + NADH + H+ (R00754, EC 1.1.1.1). Catalysed by alcohol dehydrogenase: UMN798_4385; S-(hydroxymethyl)glutathione dehydrogenase / alcohol dehydrogenase: adhC; alcohol dehydrogenase: eutG (UMN798_2656); acetaldehyde dehydrogenase / alcohol dehydrogenase: adh; alcohol dehydrogenase, propanol-preferring: adhP (UMN798_1641).
* D-Fructose 1-phosphate <=> Glycerone phosphate. D-Fructose 1-phosphate <=> Glycerone phosphate + D-Glyceraldehyde (R02568, EC 4.1.2.13). Catalysed by fructose-bisphosphate aldolase, class II: fba; fructose-bisphosphate aldolase, class I: fbaB.
* D-Glucose 1-phosphate <=> alpha-D-Glucose. D-Glucose 1-phosphate + H2O <=> alpha-D-Glucose + Orthophosphate (R00947, EC 3.1.3.10). Catalysed by glucose-1-phosphatase: agp (UMN798_1159); glucose-1-phosphatase: yihX (UMN798_4363).
* alpha-D-Glucose <=> beta-D-Glucose (R01602, EC 5.1.3.3). Catalysed by aldose 1-epimerase: galM (UMN798_0838), UMN798_4357.
* beta-D-Glucose <=> beta-D-Glucose 6-phosphate. ATP + beta-D-Glucose <=> ADP + beta-D-Glucose 6-phosphate (R01600, EC 2.7.1.2). Catalysed by glucokinase: glk (UMN798_2594).
* alpha-D-Glucose <=> alpha-D-Glucose 6-phosphate. ATP + alpha-D-Glucose <=> ADP + alpha-D-Glucose 6-phosphate (R01786, EC 2.7.1.2). Catalysed by glucokinase: glk.
* D-Glucose 1-phosphate <=> alpha-D-Glucose 6-phosphate (R00959, EC 5.4.2.2). Catalysed by phosphoglucomutase: pgm (UMN798_0755).
* Butanal <=> Butanoyl-CoA. Butanal + CoA + NAD+ <=> Butanoyl-CoA + NADH + H+ (R01172, EC 1.2.1.10). Catalysed by acetaldehyde dehydrogenase / alcohol dehydrogenase: adh.
* myo-Inositol <=> 2,4,6/3,5-Pentahydroxycyclohexanone. myo-Inositol + NAD+ <=> 2,4,6/3,5-Pentahydroxycyclohexanone + NADH + H+ (R01183, EC 1.1.1.18). Catalysed by myo-inositol 2-dehydrogenase / D-chiro-inositol 1-dehydrogenase: iolG (UMN798_4792), UMN798_4800.
* 2,4,6/3,5-Pentahydroxycyclohexanone <=> 3D-3,5/4-Trihydroxycyclohexane-1,2-dione. 2,4,6/3,5-Pentahydroxycyclohexanone <=> 3D-3,5/4-Trihydroxycyclohexane-1,2-dione + H2O (R02782, EC 4.2.1.44). Catalysed by inosose dehydratase: iolE (UMN798_4791).
* 3D-3,5/4-Trihydroxycyclohexane-1,2-dione <=> 5-Deoxy-D-glucuronate. 3D-3,5/4-Trihydroxycyclohexane-1,2-dione + H2O <=> 5-Deoxy-D-glucuronate (R08603, EC 3.7.1.22). Catalysed by 3D-(3,5/4)-trihydroxycyclohexane-1,2-dione acylhydrolase (decyclizing): UMN798_4799.
* 5-Deoxy-D-glucuronate <=> 2-Deoxy-5-keto-D-gluconic acid (R08503, EC 5.3.1.30). Catalysed by 5-deoxy-glucuronate isomerase: UMN798_4787.
* 2-Deoxy-5-keto-D-gluconic acid <=> 2-Deoxy-5-keto-D-gluconic acid 6-phosphate. 2-Deoxy-5-keto-D-gluconic acid + ATP <=> 2-Deoxy-5-keto-D-gluconic acid 6-phosphate + ADP (R05661, EC 2.7.1.92). Catalysed by 5-dehydro-2-deoxygluconokinase: UMN798_4796.
* Benzoyl phosphate <=> Benzoate. Benzoyl phosphate + H2O <=> Benzoate + Orthophosphate (R01421, EC 3.6.1.7). Catalysed by acylphosphatase: UMN798_1125.
* D-Glucuronate <=> D-Fructuronate (R01482, EC 5.3.1.12). Catalysed by glucuronate isomerase: uxaC.
* Pyridoxamine <=> Pyridoxal. Pyridoxamine + H2O + Oxygen <=> Pyridoxal + Ammonia + Hydrogen peroxide (R01710, EC 1.4.3.5). Catalysed by pyridoxamine 5'-phosphate oxidase: pdxH (UMN798_1505).
* Pyridoxine <=> Pyridoxal. Pyridoxine + Oxygen <=> Pyridoxal + Hydrogen peroxide (R01711, EC 1.4.3.5). Catalysed by pyridoxamine 5'-phosphate oxidase: pdxH.
* L-Homoserine <=> O-Phospho-L-homoserine. ATP + L-Homoserine <=> ADP + O-Phospho-L-homoserine (R01771, EC 2.7.1.39). Catalysed by homoserine kinase: thrB (UMN798_0002).
* O-Phospho-L-homoserine <=> L-Threonine. O-Phospho-L-homoserine + H2O <=> L-Threonine + Orthophosphate (R01466, EC 4.2.3.1). Catalysed by threonine synthase: thrC (UMN798_0003).
* L-Threonine <=> Glycine. L-Threonine <=> Glycine + Acetaldehyde (R00751, EC 4.1.2.48). Catalysed by threonine aldolase: ybjU (UMN798_0972).
* L-Homoserine <=> L-Aspartate 4-semialdehyde. L-Homoserine + NAD+ <=> L-Aspartate 4-semialdehyde + NADH + H+ (R01773, EC 1.1.1.3). Catalysed by bifunctional aspartokinase / homoserine dehydrogenase 1: thrA; bifunctional aspartokinase / homoserine dehydrogenase 2: metL.
* L-Homoserine <=> L-Aspartate 4-semialdehyde. L-Homoserine + NADP+ <=> L-Aspartate 4-semialdehyde + NADPH + H+ (R01775, EC 1.1.1.3). Catalysed by bifunctional aspartokinase / homoserine dehydrogenase 1: thrA; bifunctional aspartokinase / homoserine dehydrogenase 2: metL.
* L-Homoserine <=> O-Succinyl-L-homoserine. Succinyl-CoA + L-Homoserine <=> CoA + O-Succinyl-L-homoserine (R01777, EC 2.3.1.46). Catalysed by homoserine O-succinyltransferase/O-acetyltransferase: metA (UMN798_4532).
* Pectin <=> Pectate. Pectin + n H2O <=> n Methanol + Pectate (R02362, EC 3.1.1.11). Catalysed by pectinesterase: ybhC (UMN798_0853).
* L-Rhamnose <=> L-Rhamnulose (R02437, EC 5.3.1.14). Catalysed by L-rhamnose isomerase: rhaA (UMN798_4387).
* L-Rhamnulose <=> L-Rhamnulose 1-phosphate. ATP + L-Rhamnulose <=> ADP + L-Rhamnulose 1-phosphate (R03014, EC 2.7.1.5). Catalysed by rhamnulokinase: rhaB (UMN798_4388).
* L-Rhamnulose 1-phosphate <=> (S)-Lactaldehyde + Glycerone phosphate. L-Rhamnulose 1-phosphate <=> Glycerone phosphate + (S)-Lactaldehyde (R02263, EC 4.1.2.19). Catalysed by rhamnulose-1-phosphate aldolase: rhaD (UMN798_4386).
* L-Rhamnonate <=> 2-Dehydro-3-deoxy-L-rhamnonate. L-Rhamnonate <=> 2-Dehydro-3-deoxy-L-rhamnonate + H2O (R03774, EC 4.2.1.90). Catalysed by L-rhamnonate dehydratase: UMN798_2472.
* 2-Dehydro-3-deoxy-L-rhamnonate <=> (S)-Lactaldehyde. 2-Dehydro-3-deoxy-L-rhamnonate <=> (S)-Lactaldehyde + Pyruvate (R02261, EC 4.1.2.53). Catalysed by 2-dehydro-3-deoxy-L-rhamnonate aldolase: UMN798_2470.
* D-Mannonate <=> D-Fructuronate. D-Mannonate + NAD+ <=> D-Fructuronate + NADH + H+ (R02454, EC 1.1.1.57). Catalysed by fructuronate reductase: UMN798_1573, uxuB (UMN798_3411).
* Trimethylamine N-oxide <=> Trimethylamine. Trimethylamine + 2 Ferricytochrome c + H2O <=> Trimethylamine N-oxide + 2 Ferrocytochrome c + 2 H+ (R02560, EC 1.7.2.3). Catalysed by trimethylamine-N-oxide reductase (cytochrome c): torA (UMN798_4154).
* 4-Hydroxyphenylacetate <=> 3,4-Dihydroxyphenylacetate. 4-Hydroxyphenylacetate + Oxygen + NADH + H+ <=> 3,4-Dihydroxyphenylacetate + NAD+ + H2O (R02698, EC 1.14.14.9). Catalysed by 4-hydroxyphenylacetate 3-monooxygenase: hpaB (UMN798_1140); flavin reductase (NADH): hpaC (UMN798_1139).
* N-Succinyl-LL-2,6-diaminoheptanedioate <=> LL-2,6-Diaminoheptanedioate. N-Succinyl-LL-2,6-diaminoheptanedioate + H2O <=> Succinate + LL-2,6-Diaminoheptanedioate (R02734, EC 3.5.1.18). Catalysed by succinyl-diaminopimelate desuccinylase: dapE (UMN798_2681).
* LL-2,6-Diaminoheptanedioate <=> meso-2,6-Diaminoheptanedioate (R02735, EC 5.1.1.7). Catalysed by diaminopimelate epimerase: dapF (UMN798_4285).
* meso-2,6-Diaminoheptanedioate <=> L-Lysine. meso-2,6-Diaminoheptanedioate <=> L-Lysine + CO2 (R00451, EC 4.1.1.20). Catalysed by diaminopimelate decarboxylase: lysA (UMN798_3274).
* Oxamate + Carbamoyl phosphate <=> Oxalureate. Carbamoyl phosphate + Oxamate <=> Orthophosphate + Oxalureate (R02937, EC 2.1.3.5). Catalysed by oxamate carbamoyltransferase subunit AllF: fdrA (UMN798_0575); oxamate carbamoyltransferase subunit AllG: UMN798_0576; oxamate carbamoyltransferase subunit AllH: UMN798_0577.
* L-Fucose <=> L-Fuculose (R03163, EC 5.3.1.25, 5.3.1.3). Catalysed by L-fucose/D-arabinose isomerase: fucI (UMN798_3235).
* L-Fuculose <=> L-Fuculose 1-phosphate. ATP + L-Fuculose <=> ADP + L-Fuculose 1-phosphate (R03241, EC 2.7.1.51). Catalysed by L-fuculokinase: fucK (UMN798_3236).
* L-Fuculose 1-phosphate <=> (S)-Lactaldehyde + Glycerone phosphate. L-Fuculose 1-phosphate <=> Glycerone phosphate + (S)-Lactaldehyde (R02262, EC 4.1.2.17). Catalysed by L-fuculose-phosphate aldolase: fucA (UMN798_3232).
* D-Fructose <=> D-Fructose 1-phosphate. Protein N(pi)-phospho-L-histidine + D-Fructose <=> Protein histidine + D-Fructose 1-phosphate (R03232, EC 2.7.1.202). Catalysed by fructose PTS system EIIBC or EIIC component: fruA (UMN798_2380), UMN798_3543, UMN798_4193.
* Geraniol <=> Geranial. Geraniol + NADP+ <=> Geranial + NADPH + H+ (R03581, EC 1.1.1.183). Catalysed by alcohol/geraniol dehydrogenase (NADP+): UMN798_4856.
* 7-Methyl-3-oxo-6-octenoyl-CoA <=> 5-Methylhex-4-enoyl-CoA + Acetyl-CoA. 7-Methyl-3-oxo-6-octenoyl-CoA + CoA <=> 5-Methylhex-4-enoyl-CoA + Acetyl-CoA (R08091, EC 2.3.1.16). Catalysed by acetyl-CoA acyltransferase: UMN798_2577, fadA.
* (2E)-5-Methylhexa-2,4-dienoyl-CoA <=> 3-Hydroxy-5-methylhex-4-enoyl-CoA. (2E)-5-Methylhexa-2,4-dienoyl-CoA + H2O <=> 3-Hydroxy-5-methylhex-4-enoyl-CoA (R08093, EC 4.2.1.17). Catalysed by 3-hydroxyacyl-CoA dehydrogenase / enoyl-CoA hydratase / 3-hydroxybutyryl-CoA epimerase: UMN798_2576; 3-hydroxyacyl-CoA dehydrogenase / enoyl-CoA hydratase / 3-hydroxybutyryl-CoA epimerase / enoyl-CoA isomerase: fadB.
* 3-Hydroxy-5-methylhex-4-enoyl-CoA <=> 5-Methyl-3-oxo-4-hexenoyl-CoA. 3-Hydroxy-5-methylhex-4-enoyl-CoA + NAD+ <=> 5-Methyl-3-oxo-4-hexenoyl-CoA + NADH + H+ (R08094, EC 1.1.1.35). Catalysed by 3-hydroxyacyl-CoA dehydrogenase / enoyl-CoA hydratase / 3-hydroxybutyryl-CoA epimerase: UMN798_2576; 3-hydroxyacyl-CoA dehydrogenase / enoyl-CoA hydratase / 3-hydroxybutyryl-CoA epimerase / enoyl-CoA isomerase: fadB.
* 5-Methyl-3-oxo-4-hexenoyl-CoA <=> 3-Methylcrotonyl-CoA. 5-Methyl-3-oxo-4-hexenoyl-CoA + CoA <=> 3-Methylcrotonyl-CoA + Acetyl-CoA (R08095, EC 2.3.1.16). Catalysed by acetyl-CoA acyltransferase: UMN798_2577, fadA.
* 2-Aminoethylphosphonate <=> Phosphonoacetaldehyde. 2-Aminoethylphosphonate + Pyruvate <=> Phosphonoacetaldehyde + L-Alanine (R04152, EC 2.6.1.37). Catalysed by 2-aminoethylphosphonate-pyruvate transaminase: phnW (UMN798_0474).
* O-Phospho-L-serine <=> 3-Phosphonooxypyruvate. O-Phospho-L-serine + 2-Oxoglutarate <=> 3-Phosphonooxypyruvate + L-Glutamate (R04173, EC 2.6.1.52). Catalysed by phosphoserine aminotransferase: serC (UMN798_1015).
* 2,3,4,5-Tetrahydrodipicolinate <=> (2S,4S)-4-Hydroxy-2,3,4,5-tetrahydrodipicolinate. 2,3,4,5-Tetrahydrodipicolinate + NAD+ + H2O <=> (2S,4S)-4-Hydroxy-2,3,4,5-tetrahydrodipicolinate + NADH + H+ (R04198, EC 1.17.1.8). Catalysed by 4-hydroxy-tetrahydrodipicolinate reductase: dapB (UMN798_0072).
* 2,3,4,5-Tetrahydrodipicolinate <=> (2S,4S)-4-Hydroxy-2,3,4,5-tetrahydrodipicolinate. 2,3,4,5-Tetrahydrodipicolinate + NADP+ + H2O <=> (2S,4S)-4-Hydroxy-2,3,4,5-tetrahydrodipicolinate + NADPH + H+ (R04199, EC 1.17.1.8). Catalysed by 4-hydroxy-tetrahydrodipicolinate reductase: dapB.
* Protoanemonin <=> cis-Acetylacrylate. Protoanemonin + H2O <=> cis-Acetylacrylate (R05510, EC 3.1.1.45). Catalysed by carboxymethylenebutenolidase: ysgA (UMN798_4306).
* 2,3,4,5-Tetrahydrodipicolinate <=> N-Succinyl-2-L-amino-6-oxoheptanedioate. Succinyl-CoA + 2,3,4,5-Tetrahydrodipicolinate + H2O <=> CoA + N-Succinyl-2-L-amino-6-oxoheptanedioate (R04365, EC 2.3.1.117). Catalysed by 2,3,4,5-tetrahydropyridine-2,6-dicarboxylate N-succinyltransferase: dapD (UMN798_0234).
* N-Succinyl-LL-2,6-diaminoheptanedioate <=> N-Succinyl-2-L-amino-6-oxoheptanedioate. N-Succinyl-LL-2,6-diaminoheptanedioate + 2-Oxoglutarate <=> N-Succinyl-2-L-amino-6-oxoheptanedioate + L-Glutamate (R04475, EC 2.6.1.17). Catalysed by acetylornithine/N-succinyldiaminopimelate aminotransferase: argD (UMN798_3767).
* cis-4-Carboxymethylenebut-2-en-4-olide <=> 2-Maleylacetate. cis-4-Carboxymethylenebut-2-en-4-olide + H2O <=> 2-Maleylacetate (R03893, EC 3.1.1.45). Catalysed by carboxymethylenebutenolidase: ysgA.
* Chloroacetic acid <=> Glycolate. Chloroacetic acid + H2O <=> Glycolate + Hydrochloric acid (R05287, EC 3.8.1.3). Catalysed by haloacetate dehalogenase: UMN798_0366.
* trans-3-Chloro-2-propene-1-ol <=> trans-3-Chloroallyl aldehyde. trans-3-Chloro-2-propene-1-ol + NAD+ <=> trans-3-Chloroallyl aldehyde + NADH + H+ (R05233, EC 1.1.1.1). Catalysed by alcohol dehydrogenase: UMN798_4385; S-(hydroxymethyl)glutathione dehydrogenase / alcohol dehydrogenase: adhC; acetaldehyde dehydrogenase / alcohol dehydrogenase: adh; alcohol dehydrogenase, propanol-preferring: adhP.
* cis-3-Chloro-2-propene-1-ol <=> cis-3-Chloroallyl aldehyde. cis-3-Chloro-2-propene-1-ol + NAD+ <=> cis-3-Chloroallyl aldehyde + NADH + H+ (R05234, EC 1.1.1.1). Catalysed by alcohol dehydrogenase: UMN798_4385; S-(hydroxymethyl)glutathione dehydrogenase / alcohol dehydrogenase: adhC; acetaldehyde dehydrogenase / alcohol dehydrogenase: adh; alcohol dehydrogenase, propanol-preferring: adhP.
* Phenylacetaldehyde <=> Phenylacetic acid. Phenylacetaldehyde + NAD+ + H2O <=> Phenylacetic acid + NADH + H+ (R02536, EC 1.2.1.39). Catalysed by phenylacetaldehyde dehydrogenase: UMN798_3401.
* Benzoylacetyl-CoA <=> Benzoyl-CoA. Benzoylacetyl-CoA + CoA <=> Benzoyl-CoA + Acetyl-CoA (R05506, EC 2.3.1.16). Catalysed by acetyl-CoA acyltransferase: UMN798_2577, fadA.
* cis-2-Chloro-4-carboxymethylenebut-2-en-1,4-olide <=> 2-Chloromaleylacetate. cis-2-Chloro-4-carboxymethylenebut-2-en-1,4-olide + H2O <=> 2-Chloromaleylacetate (R05511, EC 3.1.1.45). Catalysed by carboxymethylenebutenolidase: ysgA.
* trans-4-Carboxymethylenebut-2-en-4-olide <=> 2-Maleylacetate. trans-4-Carboxymethylenebut-2-en-4-olide + H2O <=> 2-Maleylacetate (R06838, EC 3.1.1.45). Catalysed by carboxymethylenebutenolidase: ysgA.
* D-Mannonate <=> 2-Dehydro-3-deoxy-D-gluconate. D-Mannonate <=> 2-Dehydro-3-deoxy-D-gluconate + H2O (R05606, EC 4.2.1.8). Catalysed by mannonate dehydratase: uxuA (UMN798_3410); mannonate dehydratase: rspA (UMN798_1568).
* 2,5-Dichloro-carboxymethylenebut-2-en-4-olide <=> 2,5-Dichloro-4-oxohex-2-enedioate. 2,5-Dichloro-carboxymethylenebut-2-en-4-olide + H2O <=> 2,5-Dichloro-4-oxohex-2-enedioate (R06835, EC 3.1.1.45). Catalysed by carboxymethylenebutenolidase: ysgA.
* 1-Hydroxymethylnaphthalene <=> 1-Naphthaldehyde. 1-Hydroxymethylnaphthalene + NAD+ <=> 1-Naphthaldehyde + NADH + H+ (R06917, EC 1.1.1.1). Catalysed by alcohol dehydrogenase: UMN798_4385; S-(hydroxymethyl)glutathione dehydrogenase / alcohol dehydrogenase: adhC; acetaldehyde dehydrogenase / alcohol dehydrogenase: adh; alcohol dehydrogenase, propanol-preferring: adhP.
* (2-Naphthyl)methanol <=> 2-Naphthaldehyde. (2-Naphthyl)methanol + NAD+ <=> 2-Naphthaldehyde + NADH + H+ (R06927, EC 1.1.1.1). Catalysed by alcohol dehydrogenase: UMN798_4385; S-(hydroxymethyl)glutathione dehydrogenase / alcohol dehydrogenase: adhC; acetaldehyde dehydrogenase / alcohol dehydrogenase: adh; alcohol dehydrogenase, propanol-preferring: adhP.
* 3-Hydroxy-5-oxohexanoate <=> 3-Hydroxy-5-oxohexanoyl-CoA. 3-Hydroxy-5-oxohexanoate + Acetyl-CoA <=> 3-Hydroxy-5-oxohexanoyl-CoA + Acetate (R07832, EC 2.8.3.8). Catalysed by acetate CoA-transferase: UMN798_1414.
* Trinitrotoluene <=> 4-Hydroxylamino-2,6-dinitrotoluene. Trinitrotoluene + 2 NADPH + 2 H+ <=> 4-Hydroxylamino-2,6-dinitrotoluene + 2 NADP+ + H2O (R08014, EC 1.-.-.-). Catalysed by nitroreductase / dihydropteridine reductase: nfnB (UMN798_0627); N-ethylmaleimide reductase: nemA (UMN798_1494).
* 2,4-Diamino-6-nitrotoluene <=> 2,4-Diamino-6-hydroxylaminotoluene (R08034, EC 1.12.99.6). Catalysed by hydrogenase large subunit: hyaB2 (UMN798_1607), UMN798_1881, hybC (UMN798_3422); hydrogenase small subunit: hyaA2 (UMN798_1608), hyaA (UMN798_1880), hyb0 (UMN798_3425).
* Trinitrotoluene <=> 4-Hydroxylamino-2,6-dinitrotoluene. Trinitrotoluene + 2 NADH + 2 H+ <=> 4-Hydroxylamino-2,6-dinitrotoluene + 2 NAD+ + H2O (R08017, EC 1.-.-.-). Catalysed by nitroreductase / dihydropteridine reductase: nfnB; N-ethylmaleimide reductase: nemA.
* Trinitrotoluene <=> 2-Hydroxylamino-4,6-dinitrotoluene. Trinitrotoluene + 2 NADH + 2 H+ <=> 2-Hydroxylamino-4,6-dinitrotoluene + 2 NAD+ + H2O (R08042, EC 1.-.-.-). Catalysed by nitroreductase / dihydropteridine reductase: nfnB; N-ethylmaleimide reductase: nemA.
* Nerol <=> cis-Citral. Nerol + NADP+ <=> cis-Citral + NADPH + H+ (R08083, EC 1.1.1.183). Catalysed by alcohol/geraniol dehydrogenase (NADP+): UMN798_4856.
* 5-Fluoromuconolactone <=> 2-Maleylacetate. 5-Fluoromuconolactone + H2O <=> 2-Maleylacetate + Hydrofluoric acid (R08120, EC 3.1.1.45). Catalysed by carboxymethylenebutenolidase: ysgA.
* 4-Fluoromuconolactone <=> 2-Maleylacetate. 4-Fluoromuconolactone + H2O <=> 2-Maleylacetate + Hydrofluoric acid (R08121, EC 3.1.1.45). Catalysed by carboxymethylenebutenolidase: ysgA.
* 2,3,5-Trichlorodienelactone <=> 2,3,5-Trichloromaleylacetate. 2,3,5-Trichlorodienelactone + H2O <=> 2,3,5-Trichloromaleylacetate (R09136, EC 3.1.1.45). Catalysed by carboxymethylenebutenolidase: ysgA.
* 3-Chloro-2-methyldienelactone <=> 3-Chloro-2-methylmaleylacetate. 3-Chloro-2-methyldienelactone + H2O <=> 3-Chloro-2-methylmaleylacetate (R09220, EC 3.1.1.45). Catalysed by carboxymethylenebutenolidase: ysgA.
* 2-Chloro-5-methyl-cis-dienelactone <=> 2-Chloro-5-methylmaleylacetate. 2-Chloro-5-methyl-cis-dienelactone + H2O <=> 2-Chloro-5-methylmaleylacetate (R09222, EC 3.1.1.45). Catalysed by carboxymethylenebutenolidase: ysgA.
* 1D-chiro-Inositol <=> 1-Keto-D-chiro-inositol. 1D-chiro-Inositol + NAD+ <=> 1-Keto-D-chiro-inositol + NADH + H+ (R09951, EC 1.1.1.369). Catalysed by myo-inositol 2-dehydrogenase / D-chiro-inositol 1-dehydrogenase: iolG, UMN798_4800.
* 1-Keto-D-chiro-inositol <=> 2,4,6/3,5-Pentahydroxycyclohexanone (R09952, EC 5.3.99.11). Catalysed by 2-keto-myo-inositol isomerase: UMN798_4794, UMN798_4802.
* 2-Amino-2-deoxy-D-gluconate <=> D-Glucosaminate-6-phosphate. 2-Amino-2-deoxy-D-gluconate + Protein N(pi)-phospho-L-histidine <=> D-Glucosaminate-6-phosphate + Protein histidine (R10407, EC 2.7.1.203). Catalysed by D-glucosaminate PTS system EIIA component: UMN798_4100; D-glucosaminate PTS system EIIB component: UMN798_4099; D-glucosaminate PTS system EIIC component: UMN798_4098; D-glucosaminate PTS system EIID component: UMN798_4097.
* D-Glucosaminate-6-phosphate <=> 2-Dehydro-3-deoxy-6-phospho-D-gluconate. D-Glucosaminate-6-phosphate <=> 2-Dehydro-3-deoxy-6-phospho-D-gluconate + Ammonia (R10408, EC 4.3.1.29). Catalysed by D-glucosaminate-6-phosphate ammonia-lyase: UMN798_4096.
* 3,24-Dioxocholest-4-en-26-oyl-CoA <=> 3-Oxochol-4-en-24-oyl-CoA. 3,24-Dioxocholest-4-en-26-oyl-CoA + CoA <=> 3-Oxochol-4-en-24-oyl-CoA + Propanoyl-CoA (R13467, EC 2.3.1.16). Catalysed by acetyl-CoA acyltransferase: UMN798_2577, fadA.
* 3,22-Dioxochol-4-en-24-oyl-CoA <=> 3-Oxopregnene-20-carboxyl-CoA. 3,22-Dioxochol-4-en-24-oyl-CoA + CoA <=> 3-Oxopregnene-20-carboxyl-CoA + Acetyl-CoA (R13471, EC 2.3.1.16). Catalysed by acetyl-CoA acyltransferase: UMN798_2577, fadA.
* 3-[(3aS,4S,5R,7aS)-5-Hydroxy-7a-methyl-1-oxooctahydro-1H-inden-4-yl]-3-oxopropanoyl-CoA <=> (3aS,4S,5R,7aS)-5-Hydroxy-7a-methyl-1-oxooctahydro-1H-indene-4-carboxyl-CoA + Acetyl-CoA. 3-[(3aS,4S,5R,7aS)-5-Hydroxy-7a-methyl-1-oxooctahydro-1H-inden-4-yl]-3-oxopropanoyl-CoA + CoA <=> (3aS,4S,5R,7aS)-5-Hydroxy-7a-methyl-1-oxooctahydro-1H-indene-4-carboxyl-CoA + Acetyl-CoA (R13479, EC 2.3.1.16). Catalysed by acetyl-CoA acyltransferase: UMN798_2577, fadA.
* 9-Carboxy-6-methyl-3,7-dioxononanoyl-CoA <=> 7-Carboxy-4-methyl-5-oxoheptanoyl-CoA. 9-Carboxy-6-methyl-3,7-dioxononanoyl-CoA + CoA <=> 7-Carboxy-4-methyl-5-oxoheptanoyl-CoA + Acetyl-CoA (R13483, EC 2.3.1.16). Catalysed by acetyl-CoA acyltransferase: UMN798_2577, fadA.

Other genes on the map
* kduI (UMN798_3279): 4-deoxy-L-threo-5-hexosulose-uronate ketol-isomerase [K01815; EC 5.3.1.17]
* fucU (UMN798_3237): fuscose operon fucU protein [K02431; EC 5.1.3.29]
* torC (UMN798_4155): cytochrome c-type protein [K03532]
* torD (UMN798_4153): TorD protein [K03533]
* fdx (UMN798_2741): ferredoxin [K04755]

Modules complete in this genome
* Formaldehyde assimilation, ribulose monophosphate pathway (M00345)
* Pentose phosphate pathway (Pentose phosphate cycle) (M00004)
* Pentose phosphate pathway, oxidative phase, glucose-6P => ribulose-5P (M00006)
* Pentose phosphate pathway, non-oxidative phase, fructose-6P => ribose-5P (M00007)
* Entner-Doudoroff pathway, glucose-6P => glyceraldehyde-3P + pyruvate (M00008)
* Assimilatory sulfate reduction, sulfate => H2S (M00176)
* Homoprotocatechuate degradation, homoprotocatechuate => 2-oxohept-3-enedioate (M00533)
* Ascorbate degradation, ascorbate => D-xylulose-5P (M00550)
* Dissimilatory nitrate reduction, nitrate => ammonia (M00530)
* Phosphate acetyltransferase-acetate kinase pathway, acetyl-CoA => acetate (M00579)
* Pentose phosphate pathway, archaea, fructose-6P => ribose-5P (M00580)
* CAM (Crassulacean acid metabolism), dark (M00168)
* Lysine degradation, bacteria, L-lysine => succinate (M00956)
* Methylcitrate cycle (M00982)

Related pathways
* Glycolysis / Gluconeogenesis; Citrate cycle (TCA cycle); Pentose phosphate pathway; Fructose and mannose metabolism; Ascorbate and aldarate metabolism; Purine metabolism; Glycine, serine and threonine metabolism; Lysine biosynthesis; Lysine degradation; Tyrosine metabolism; Phenylalanine metabolism; Chlorocyclohexane and chlorobenzene degradation; Benzoate degradation; Fluorobenzoate degradation; Phosphonate and phosphinate metabolism; Inositol phosphate metabolism; Pyruvate metabolism; Toluene degradation; Chloroalkane and chloroalkene degradation; Naphthalene degradation; Aminobenzoate degradation; Glyoxylate and dicarboxylate metabolism; Nitrotoluene degradation; Styrene degradation; Methane metabolism; Carbon fixation by Calvin cycle; Other carbon fixation pathways; Vitamin B6 metabolism; Nicotinate and nicotinamide metabolism; Pinene, camphor and geraniol degradation; Nitrogen metabolism; Sulfur metabolism; Caprolactam degradation
